One subsystem of Gut microbiome atlas model msp_0713, a genome-scale metabolic model of [Clostridium] citroniae (metagenomic species pangenome msp_0713): 4 reactions.
The model file names no subsystems; reactions are grouped by the subsystem or pathway that their identifiers have in BiGG, VMH, KEGG or MetaCyc, so a group may be only a fragment of its pathway.

1. 4-Hydroxybenzoate carboxy-lyase, EC 4.1.1.61
   H+ + 4-Hydroxybenzoate -> CO2 + Phenol  (cytosol)

2. anthranilyl-CoA,NADH:oxygen oxidoreductase (de-aromatizing), EC 1.14.13.40
   2 NADH + O2 + 2 H+ + Anthranilyl-CoA -> H2O + 2 NAD + 2-Amino-5-oxo-cyclohex-1-enecarboxy-CoA  (cytosol)

3. anthranilyl-CoA,NADH:oxygen oxidoreductase (de-aromatizing), EC 1.14.13.40
   2 NADPH + O2 + 2 H+ + Anthranilyl-CoA -> H2O + 2 NADP + 2-Amino-5-oxo-cyclohex-1-enecarboxy-CoA  (cytosol)

4. Acylamide aminohydrolase, EC 3.5.1.4
   H2O + Benzamide -> NH3 + Benzoate  (cytosol)

Subsystem: Aminobenzoate degradation